Phosphatidylcholine Biosynthesis PC(22:4(7Z,10Z,13Z,16Z)/20:3(5Z,8Z,11Z)) (SMP0014897, PW015768)

Organism: Homo sapiens
Category: Metabolic

Reactions and transport
1. PS(22:4(7Z,10Z,13Z,16Z)/20:3(5Z,8Z,11Z)) => PE(22:4(7Z,10Z,13Z,16Z)/20:3(5Z,8Z,11Z)) + Carbon dioxide; catalyst: Phosphatidylserine decarboxylase proenzyme (PISD)
2. PE(22:4(7Z,10Z,13Z,16Z)/20:3(5Z,8Z,11Z)) + S-Adenosylmethionine => S-Adenosylhomocysteine + PE-NMe(22:4(7Z,10Z,13Z,16Z)/20:3(5Z,8Z,11Z)); catalyst: Phosphatidylethanolamine N-methyltransferase (PEMT)
3. PE-NMe(22:4(7Z,10Z,13Z,16Z)/20:3(5Z,8Z,11Z)) + S-Adenosylmethionine => S-Adenosylhomocysteine + PE-NMe2(22:4(7Z,10Z,13Z,16Z)/20:3(5Z,8Z,11Z)); catalyst: Phosphatidylethanolamine N-methyltransferase (PEMT); EC 2.1.1.71
4. PE-NMe2(22:4(7Z,10Z,13Z,16Z)/20:3(5Z,8Z,11Z)) + S-Adenosylmethionine => PC(22:4(7Z,10Z,13Z,16Z)/20:3(5Z,8Z,11Z)) + S-Adenosylhomocysteine; catalyst: Phosphatidylethanolamine N-methyltransferase (PEMT); EC 2.1.1.71
5. Ethanolamine + Adenosine triphosphate => Adenosine diphosphate + Hydrogen Ion + O-Phosphoethanolamine; catalyst: Choline kinase alpha (CHKA); EC 2.7.1.82
6. Cytidine triphosphate + O-Phosphoethanolamine => CDP-Ethanolamine + Pyrophosphate; catalyst: Ethanolamine-phosphate cytidylyltransferase (PCYT2); EC 2.7.7.14
7. CDP-Ethanolamine + DG(22:4(7Z,10Z,13Z,16Z)/20:3(5Z,8Z,11Z)/0:0) => Cytidine monophosphate + PE(22:4(7Z,10Z,13Z,16Z)/20:3(5Z,8Z,11Z)); catalyst: Choline/ethanolaminephosphotransferase 1 (CEPT1)
8. Choline + Adenosine triphosphate => Adenosine diphosphate + Phosphorylcholine; catalyst: Choline kinase alpha (CHKA)
9. Cytidine triphosphate + Phosphorylcholine => CDP-Choline + Pyrophosphate; catalyst: Choline-phosphate cytidylyltransferase A (PCYT1A); EC 2.7.7.15
10. DG(22:4(7Z,10Z,13Z,16Z)/20:3(5Z,8Z,11Z)/0:0) + CDP-Choline => Cytidine monophosphate + PC(22:4(7Z,10Z,13Z,16Z)/20:3(5Z,8Z,11Z)) + Hydrogen Ion; catalyst: Choline/ethanolaminephosphotransferase 1 (CEPT1)

Proteins
Phosphatidylethanolamine N-methyltransferase (PEMT, Q9UBM1); Phosphatidylserine decarboxylase proenzyme (PISD, Q9UG56); Ethanolamine-phosphate cytidylyltransferase (PCYT2, Q99447); Choline/ethanolaminephosphotransferase 1 (CEPT1, Q9Y6K0); Choline kinase alpha (CHKA, P35790); Choline-phosphate cytidylyltransferase A (PCYT1A, P49585)

Metabolites
Adenosine diphosphate; Adenosine triphosphate; CDP-Choline; CDP-Ethanolamine; Carbon dioxide; Choline; Cytidine monophosphate; Cytidine triphosphate; DG(22:4(7Z,10Z,13Z,16Z)/20:3(5Z,8Z,11Z)/0:0); Ethanolamine; Hydrogen Ion; O-Phosphoethanolamine; PC(22:4(7Z,10Z,13Z,16Z)/20:3(5Z,8Z,11Z)); PE(22:4(7Z,10Z,13Z,16Z)/20:3(5Z,8Z,11Z)); PE-NMe(22:4(7Z,10Z,13Z,16Z)/20:3(5Z,8Z,11Z)); PE-NMe2(22:4(7Z,10Z,13Z,16Z)/20:3(5Z,8Z,11Z)); PS(22:4(7Z,10Z,13Z,16Z)/20:3(5Z,8Z,11Z)); Phosphorylcholine; Pyrophosphate; S-Adenosylhomocysteine; S-Adenosylmethionine

Description
Phosphatidylcholines (PC) are a class of phospholipids that incorporate a phosphocholine headgroup into a diacylglycerol backbone. They are the most abundant phospholipid in eukaryotic cell membranes and has both structural and signalling roles. In eukaryotes, there exist two phosphatidylcholine biosynthesis pathways: the Kennedy pathway and the methylation pathway. The Kennedy pathway begins with the direct phosphorylation of free choline into phosphocholine followed by conversion into CDP-choline and subsequently phosphatidylcholine. It is the major synthesis route in animals. The methylation pathway involves the 3 successive methylations of phosphatidylethanolamine to form phosphatidylcholine. The first reaction of the Kennedy pathway involves the cytosol-localized enzyme choline/ethanolamine kinase catalyzing the conversion of choline into phosphocholine. Second, choline-phosphate cytidylyltransferase, localized to the endoplasmic reticulum membrane, catalyzes the conversion of phosphocholine to CDP-choline. Last, choline/ethanolaminephosphotransferase catalyzes phosphatidylcholine biosynthesis from CDP-choline. It requires either magnesium or manganese ions as cofactors. A parallel Kennedy pathway forms phosphatidylethanolamine from ethanolamine - the only difference being a different enzyme, ethanolamine-phosphate cytidylyltransferase, catalyzing the second step. Phosphatidylethanolamine is also synthesized from phosphatidylserine in the mitochondrial membrane by phosphatidylserine decarboxylase. Phosphatidylethanolamine funnels into the methylation pathway in which phosphatidylethanolamine N-methyltransferase (PEMT) then catalyzes three sequential N-methylation steps to convert phosphatidylethanolamine to phosphatidylcholine. PEMT uses S-adenosyl-L-methionine as a methyl donor.

References
PMID 19915674, PMID 22791820, PMID 10893425, PMID 24387990, PMID 24387991, PMID 7918629, PMID 9083101, PMID 14702039